Cardiolipin Biosynthesis CL(20:3(11Z,14Z,17Z)/20:4(5Z,8Z,11Z,14Z)/18:2(9Z,12Z)/18:0) (SMP0250367)

Organism: Homo sapiens
Category: Metabolite Pathway / Metabolic

Summary:
Cardiolipin (CL) is an important component of the inner mitochondrial membrane where it constitutes about 20% of the total lipid composition. It is essential for the optimal function of numerous enzymes that are involved in mitochondrial energy metabolism (Wikipedia). Cardiolipin biosynthesis occurs mainly in the mitochondria, but there also exists an alternative synthesis route for CDP-diacylglycerol that takes place in the endoplasmic reticulum. This second route may supplement this pathway. All membrane-localized enzymes are coloured dark green in the image. First, dihydroxyacetone phosphate (or glycerone phosphate) from glycolysis is used by the cytosolic enzyme glycerol-3-phosphate dehydrogenase [NAD(+)] to synthesize sn-glycerol 3-phosphate. Second, the mitochondrial outer membrane enzyme glycerol-3-phosphate acyltransferase esterifies an acyl-group to the sn-1 position of sn-glycerol 3-phosphate to form 1-acyl-sn-glycerol 3-phosphate (lysophosphatidic acid or LPA). Third, the enzyme 1-acyl-sn-glycerol-3-phosphate acyltransferase converts LPA into phosphatidic acid (PA or 1,2-diacyl-sn-glycerol 3-phosphate) by esterifying an acyl-group to the sn-2 position of the glycerol backbone. PA is then transferred to the inner mitochondrial membrane to continue cardiolipin synthesis. Fourth, magnesium-dependent phosphatidate cytidylyltransferase catalyzes the conversion of PA into CDP-diacylglycerol. Fifth, CDP-diacylglycerol--glycerol-3-phosphate 3-phosphatidyltransferase synthesizes phosphatidylglycerophosphate (PGP). Sixth, phosphatidylglycerophosphatase and protein-tyrosine phosphatase dephosphorylates PGP to form phosphatidylglycerol (PG). Last, cardiolipin synthase catalyzes the synthesis of cardiolipin by transferring a phosphatidyl group from a second CDP-diacylglycerol to PG. It requires a divalent metal cation cofactor.

Proteins:
Glycerol-3-phosphate dehydrogenase [NAD(+)], cytoplasmic (GPD1, P21695); 1-Acyl-sn-glycerol-3-phosphate acyltransferase epsilon (AGPAT5, Q9NUQ2); Phosphatidate cytidylyltransferase 2 (CDS2, O95674); CDP-diacylglycerol--glycerol-3-phosphate 3-phosphatidyltransferase, mitochondrial (PGS1, Q32NB8); Phosphatidylglycerophosphatase and protein-tyrosine phosphatase 1 (PTPMT1, Q8WUK0); Cardiolipin synthase (CRLS1, Q9UJA2)

Metabolites:
Arachidonyl-CoA; CDP-DG(18:2(9Z,12Z)/18:0); Cytidine monophosphate; Cytidine triphosphate; Dihydroxyacetone phosphate; Eicosatrienoyl-CoA; Glycerol 3-phosphate; NAD; NADH; PG(16:0/16:0)

Reactions among these elements:
1. Dihydroxyacetone phosphate + NADH => Glycerol 3-phosphate + NAD; catalysed by Glycerol-3-phosphate dehydrogenase [NAD(+)], cytoplasmic (GPD1)

References:
PMID 16678169, PMID 21173190, PMID 22409430, PMID 16460752, PMID 24549054, PMID 7772607, PMID 14702039, PMID 17974005